One subsystem of S61_minglc_871_04-11-2021 (andreas-wagner-uzh/community-assembly-2022), a genome-scale metabolic model of an organism or community that the file does not name: 775 reactions (part 3 of 3).
The model file names no subsystems; reactions are grouped by the subsystem or pathway that their identifiers have in BiGG, VMH, KEGG or MetaCyc, so a group may be only a fragment of its pathway.

reaction | equation | compartment | EC | gene rule | PMID
ijo1366_T_ECOLI_1445_5DGLCNt2rpp | H+ [periplasm] + 5dglcn [periplasm] ⇌ H+ [cytosol] + 5dglcn [cytosol] | several | - | - | -
ijo1366_T_ECOLI_1952_METSOX2tex | metsox-R-L [extracellular space] ⇌ metsox-R-L [periplasm] | several | - | - | -
T_ECOLI_1589_METSOX2abcpp | H2O [cytosol] + ATP [cytosol] + metsox-R-L [periplasm] → ADP [cytosol] + Phosphate [cytosol] + H+ [cytosol] + metsox-R-L [cytosol] | several | - | - | -
L-methionine R-oxide transport via ABC system (periplasm) | H2O [cytosol] + ATP [cytosol] + metsox-R-L [periplasm] → ADP [cytosol] + Phosphate [cytosol] + H+ [cytosol] + L-methionine-R-sulfoxide; C15998 [cytosol] | several | - | - | -
ijo1366_T_ECOLI_2057_UDPGtex | udpg [extracellular space] ⇌ udpg [periplasm] | several | - | - | -
ijo1366_T_ECOLI_1832_GTHRDtex | gthrd [extracellular space] ⇌ gthrd [periplasm] | several | - | - | -
ijo1366_T_ECOLI_1571_GTHRDabcpp | H2O [cytosol] + ATP [cytosol] + gthrd [periplasm] → ADP [cytosol] + Phosphate [cytosol] + GSH [cytosol] + H+ [cytosol] | several | - | - | -
ijo1366_T_ECOLI_1570_GTHRDabc2pp | H2O [cytosol] + ATP [cytosol] + GSH [cytosol] → ADP [cytosol] + Phosphate [cytosol] + gthrd [periplasm] + H+ [cytosol] | several | - | - | -
ijo1366_T_ECOLI_1941_MALTTRtexi | malttr [extracellular space] → malttr [periplasm] | several | - | - | -
ijo1366_T_ECOLI_1585_MALTTRabcpp | H2O [cytosol] + ATP [cytosol] + malttr [periplasm] → ADP [cytosol] + Phosphate [cytosol] + H+ [cytosol] + malttr [cytosol] | several | - | - | -
T_ECOLI_282_DM_AACALD | aacald [cytosol] → aacald [extracellular space] | several | - | - | -
ijo1366_T_ECOLI_1490_ALLtex | all-D [extracellular space] ⇌ all-D [periplasm] | several | - | - | -
ijo1366_T_ECOLI_1491_ALLabcpp | H2O [cytosol] + ATP [cytosol] + all-D [periplasm] → ADP [cytosol] + Phosphate [cytosol] + H+ [cytosol] + all-D [cytosol] | several | - | - | -
T_ECOLI_1783_GALCTNLtex | galctn-L [extracellular space] ⇌ galctn-L [periplasm] | several | - | - | -
T_ECOLI_1784_GALCTNLt2pp | H+ [periplasm] + galctn-L [periplasm] → H+ [cytosol] + galctn-L [cytosol] | several | - | - | -
ijo1366_T_ECOLI_1465_ACSERtpp | O-Acetyl-L-serine [cytosol] → acser [periplasm] | several | - | - | -
ijo1366_T_ECOLI_2045_TREtex | tre [extracellular space] ⇌ tre [periplasm] | several | - | - | -
ijo1366_T_ECOLI_2003_TREptspp | Phosphoenolpyruvate [cytosol] + tre [periplasm] → Pyruvate [cytosol] + tre6p [cytosol] | several | - | - | -
ijo1366_T_ECOLI_1816_GLYBtex | glyb [extracellular space] ⇌ glyb [periplasm] | several | - | - | -
ijo1366_T_ECOLI_1568_GLYBabcpp | H2O [cytosol] + ATP [cytosol] + glyb [periplasm] → ADP [cytosol] + Phosphate [cytosol] + H+ [cytosol] + glyb [cytosol] | several | - | - | -
ijo1366_T_ECOLI_1817_GLYBt2pp | H+ [periplasm] + glyb [periplasm] → H+ [cytosol] + glyb [cytosol] | several | - | - | -
ijo1366_ECOLI_1579_LIPACabcpp_nottransport | H2O [cytosol] + ATP [cytosol] + Cold adapted KDO(2)-lipid (A) [cytosol] → ADP [cytosol] + Phosphate [cytosol] + H+ [cytosol] + lipa_cold [periplasm] | several | - | - | -
ECOLI_1931_CLIPAtex_nottransport | lipa_cold [periplasm] → lipa_cold [extracellular space] | several | - | - | -
Cold lipid A transport via ABC system (periplasm to extracellular) | H2O [cytosol] + ATP [cytosol] + lipa_cold [periplasm] → ADP [cytosol] + Phosphate [cytosol] + H+ [cytosol] + lipa_cold [extracellular space] | several | - | - | -
ijo1366_T_ECOLI_1741_FE3HOXtonex | H+ [periplasm] + fe3hox [extracellular space] → H+ [cytosol] + fe3hox [periplasm] | several | - | - | -
ijo1366_T_ECOLI_1555_FE3HOXabcpp | H2O [cytosol] + ATP [cytosol] + fe3hox [periplasm] → ADP [cytosol] + Phosphate [cytosol] + H+ [cytosol] + fe3hox [cytosol] | several | - | - | -
ijo1366_T_ECOLI_1869_PIt2rpp | Phosphate [periplasm] + H+ [periplasm] ⇌ Phosphate [cytosol] + H+ [cytosol] | several | - | - | -
ijo1366_T_ECOLI_2006_PItex | pi [extracellular space] ⇌ Phosphate [periplasm] | several | - | - | -
ijo1366_T_ECOLI_1939_MALTHXtexi | malthx [extracellular space] → malthx [periplasm] | several | - | - | -
ijo1366_T_ECOLI_1583_MALTHXabcpp | H2O [cytosol] + ATP [cytosol] + malthx [periplasm] → ADP [cytosol] + Phosphate [cytosol] + H+ [cytosol] + Maltohexaose [cytosol] | several | - | - | -
ijo1366_T_ECOLI_1688_CYTDtex | cytd [extracellular space] ⇌ cytd [periplasm] | several | - | - | -
ijo1366_T_ECOLI_1690_CYTDt2rpp | H+ [periplasm] + cytd [periplasm] ⇌ H+ [cytosol] + cytd [cytosol] | several | - | - | -
ijo1366_T_ECOLI_1689_CYTDt2pp | H+ [periplasm] + cytd [periplasm] → H+ [cytosol] + cytd [cytosol] | several | - | - | -
ijo1366_T_ECOLI_1495_ANHGMtex | anhgm [extracellular space] ⇌ anhgm [periplasm] | several | - | - | -
ijo1366_ECOLI_1496_AGMt2pp_nottransport | H+ [periplasm] + anhgm [periplasm] → H+ [cytosol] + N-Acetyl-D-glucosamine(anhydrous)N-Acetylmuramic acid [cytosol] | several | - | - | -
ijo1366_T_ECOLI_2037_TCYNTtex | tcynt [extracellular space] ⇌ tcynt [periplasm] | several | - | - | -
ijo1366_T_ECOLI_2047_TSULtex | tsul [extracellular space] ⇌ tsul [periplasm] | several | - | - | -
ijo1366_T_ECOLI_1637_TSULabcpp | H2O [cytosol] + ATP [cytosol] + tsul [periplasm] → ADP [cytosol] + Phosphate [cytosol] + H+ [cytosol] + tsul [cytosol] | several | - | - | -
ijo1366_T_ECOLI_1814_GLYALDtex | glyald [extracellular space] ⇌ glyald [periplasm] | several | - | - | -
ijo1366_T_ECOLI_1815_GLYALDtpp | glyald [periplasm] ⇌ glyald [cytosol] | several | - | - | -
ijo1366_T_ECOLI_2052_TYRtex | tyr-L [extracellular space] ⇌ tyr-L [periplasm] | several | - | - | -
ijo1366_T_ECOLI_1886_TYRt2rpp | H+ [periplasm] + tyr-L [periplasm] ⇌ H+ [cytosol] + L-Tyrosine [cytosol] | several | - | - | -
ijo1366_T_ECOLI_1834_GUAtex | gua [extracellular space] ⇌ gua [periplasm] | several | - | - | -
ijo1366_T_ECOLI_1836_GUAtpp | gua [periplasm] ⇌ gua [cytosol] | several | - | - | -
ijo1366_T_ECOLI_1835_GUAt2pp | H+ [periplasm] + gua [periplasm] → H+ [cytosol] + gua [cytosol] | several | - | - | -
ijo1366_T_ECOLI_1404_2AGPE120tipp | 2agpe120 [periplasm] → 2-Acyl-sn-glycero-3-phosphoethanolamine (n-C12:0) [cytosol] | several | - | - | -
ijo1366_T_ECOLI_1919_INStex | ins [extracellular space] ⇌ ins [periplasm] | several | - | - | -
ijo1366_T_ECOLI_1847_INSt2rpp | H+ [periplasm] + ins [periplasm] ⇌ H+ [cytosol] + ins [cytosol] | several | - | - | -
ijo1366_T_ECOLI_1846_INSt2pp | H+ [periplasm] + ins [periplasm] → H+ [cytosol] + ins [cytosol] | several | - | - | -
ijo1366_T_ECOLI_1482_DALAtex | ala-D [extracellular space] ⇌ ala-D [periplasm] | several | - | - | -
ijo1366_T_ECOLI_1483_DALAt2pp | H+ [periplasm] + ala-D [periplasm] → H+ [cytosol] + D-Alanine [cytosol] | several | - | - | -
ijo1366_T_ECOLI_1882_THYMt3pp | H+ [periplasm] + thym [cytosol] → H+ [cytosol] + thym [periplasm] | several | - | - | -
ijo1366_T_ECOLI_1492_ALLTNtex | alltn [extracellular space] ⇌ alltn [periplasm] | several | - | - | -
ijo1366_T_ECOLI_1493_ALLTNt2rpp | H+ [periplasm] + alltn [periplasm] ⇌ H+ [cytosol] + alltn [cytosol] | several | - | - | -
ijo1366_T_ECOLI_1616_PG180abcpp | H2O [cytosol] + ATP [cytosol] + Phosphatidylglycerol (dioctadecanoyl, n-C18:0) [cytosol] → ADP [cytosol] + Phosphate [cytosol] + H+ [cytosol] + pg180 [periplasm] | several | - | - | -
ijo1366_T_ECOLI_1771_G3PItex | g3pi [extracellular space] ⇌ g3pi [periplasm] | several | - | - | -
ijo1366_T_ECOLI_1562_G3PIabcpp | H2O [cytosol] + ATP [cytosol] + g3pi [periplasm] → ADP [cytosol] + Phosphate [cytosol] + H+ [cytosol] + g3pi [cytosol] | several | - | - | -
ijo1366_T_ECOLI_2038_THMtex | thm [extracellular space] ⇌ thm [periplasm] | several | - | - | -
ijo1366_T_ECOLI_1635_THMabcpp | H2O [cytosol] + ATP [cytosol] + thm [periplasm] → ADP [cytosol] + Phosphate [cytosol] + H+ [cytosol] + thm [cytosol] | several | - | - | -
ijo1366_T_ECOLI_1462_ACNAMtex | acnam [extracellular space] ⇌ acnam [periplasm] | several | - | - | -
ijo1366_T_ECOLI_1463_ACNAMt2pp | H+ [periplasm] + acnam [periplasm] → H+ [cytosol] + acnam [cytosol] | several | - | - | -
ijo1366_T_ECOLI_1980_NMNtex | nmn [extracellular space] ⇌ nmn [periplasm] | several | - | - | -
ijo1366_T_ECOLI_1899_NMNt7pp | H2O [cytosol] + nmn [periplasm] → H+ [cytosol] + ribose-5-phosphate [cytosol] + Nicotinamide [cytosol] | several | - | - | -
ijo1366_T_ECOLI_1981_NMNPtpp | nmn [periplasm] → Nicotinamide ribonucleotide [cytosol] | several | - | - | -
ijo1366_T_ECOLI_1611_PG120abcpp | H2O [cytosol] + ATP [cytosol] + Phosphatidylglycerol (didodecanoyl, n-C12:0) [cytosol] → ADP [cytosol] + Phosphate [cytosol] + H+ [cytosol] + pg120 [periplasm] | several | - | - | -
ijo1366_T_ECOLI_2059_UDPGLCURtex | udpglcur [extracellular space] ⇌ udpglcur [periplasm] | several | - | - | -
T_ECOLI_270_DM_5DRIB | 5'-deoxyribose [cytosol] → 5'-deoxyribose [extracellular space] | several | - | - | -
ijo1366_T_ECOLI_2072_XYLtex | xyl-D [extracellular space] ⇌ xyl-D [periplasm] | several | - | - | -
ijo1366_T_ECOLI_1640_XYLabcpp | H2O [cytosol] + ATP [cytosol] + xyl-D [periplasm] → ADP [cytosol] + Phosphate [cytosol] + H+ [cytosol] + xyl-D [cytosol] | several | - | - | -
ijo1366_T_ECOLI_1894_XYLt2pp | H+ [periplasm] + xyl-D [periplasm] → H+ [cytosol] + xyl-D [cytosol] | several | - | - | -
ijo1366_T_ECOLI_1411_2AGPG120tipp | 2agpg120 [periplasm] → 2-Acyl-sn-glycero-3-phosphoglycerol (n-C12:0) [cytosol] | several | - | - | -
ijo1366_T_ECOLI_2004_PHEtex | phe-L [extracellular space] ⇌ phe-L [periplasm] | several | - | - | -
ijo1366_T_ECOLI_1868_PHEt2rpp | phe-L [periplasm] + H+ [periplasm] ⇌ L-Phenylalanine [cytosol] + H+ [cytosol] | several | - | - | -
ijo1366_ECOLI_2055_UDCPPtppi_nottransport | udcpp [periplasm] → Undecaprenylphosphate [cytosol] | several | - | - | -
ijo1366_T_ECOLI_1825_GLYCLTtex | glyclt [extracellular space] ⇌ glyclt [periplasm] | several | - | - | -
ijo1366_T_ECOLI_1943_MANtex | man [extracellular space] ⇌ man [periplasm] | several | - | - | -
ijo1366_T_ECOLI_1944_MANptspp | Phosphoenolpyruvate [cytosol] + man [periplasm] → Pyruvate [cytosol] + man6p [cytosol] | several | - | - | -
ijo1366_T_ECOLI_1698_DDCAtexi | ddca [extracellular space] → ddca [periplasm] | several | - | - | -
ijo1366_ECOLI_1530_FACOAL120t2pp_nottransport | ATP [cytosol] + CoA [cytosol] + H+ [periplasm] + ddca [periplasm] → PPi [cytosol] + AMP [cytosol] + H+ [cytosol] + ddcacoa [cytosol] | several | - | - | -
ijo1366_T_ECOLI_1467_ADEtex | ade [extracellular space] ⇌ ade [periplasm] | several | - | - | -
ijo1366_T_ECOLI_1468_ADEt2rpp | H+ [periplasm] + ade [periplasm] ⇌ H+ [cytosol] + Adenine [cytosol] | several | - | - | -
ijo1366_T_ECOLI_1733_FE2tex | fe2 [extracellular space] ⇌ Fe2+ [periplasm] | several | - | - | -
ijo1366_T_ECOLI_1551_FE2abcpp | H2O [cytosol] + ATP [cytosol] + Fe2+ [periplasm] → ADP [cytosol] + Phosphate [cytosol] + Fe2+ [cytosol] + H+ [cytosol] | several | - | - | -
ijo1366_T_ECOLI_1732_FE2t3pp | Fe2+ [cytosol] + H+ [periplasm] → Fe2+ [periplasm] + H+ [cytosol] | several | - | - | -
ijo1366_T_ECOLI_1735_FE2t2pp | Fe2+ [periplasm] + H+ [periplasm] → Fe2+ [cytosol] + H+ [cytosol] | several | - | - | -
ijo1366_T_ECOLI_1734_FE2tpp | Fe2+ [periplasm] → Fe2+ [cytosol] | several | - | - | -
ijo1366_T_ECOLI_1829_GSNtex | gsn [extracellular space] ⇌ gsn [periplasm] | several | - | - | -
ijo1366_T_ECOLI_1830_GSNt2pp | H+ [periplasm] + gsn [periplasm] → H+ [cytosol] + gsn [cytosol] | several | - | - | -
ijo1366_T_ECOLI_2068_XANtex | xan [extracellular space] ⇌ xan [periplasm] | several | - | - | -
ijo1366_T_ECOLI_1892_XANt2pp | H+ [periplasm] + xan [periplasm] → H+ [cytosol] + xan [cytosol] | several | - | - | -
ijo1366_T_ECOLI_2069_XANtpp | xan [periplasm] ⇌ xan [cytosol] | several | - | - | -
ijo1366_T_ECOLI_2054_UACGAMtex | uacgam [extracellular space] ⇌ uacgam [periplasm] | several | - | - | -
ijo1366_T_ECOLI_1699_DGMPtex | dgmp [extracellular space] ⇌ dGMP [periplasm] | several | - | - | -
ijo1366_T_ECOLI_1767_G1Ptex | g1p [extracellular space] ⇌ g1p [periplasm] | several | - | - | -
ijo1366_T_ECOLI_1623_PGP180abcpp | H2O [cytosol] + ATP [cytosol] + Phosphatidylglycerophosphate (dioctadecanoyl, n-C18:0) [cytosol] → ADP [cytosol] + Phosphate [cytosol] + H+ [cytosol] + pgp180 [periplasm] | several | - | - | -
ijo1366_T_ECOLI_1643_BUTtex | but [extracellular space] ⇌ but [periplasm] | several | - | - | -
ijo1366_T_ECOLI_1644_BUTt2rpp | H+ [periplasm] + but [periplasm] ⇌ H+ [cytosol] + but [cytosol] | several | - | - | -
ijo1366_T_ECOLI_1600_PA160abcpp | H2O [cytosol] + ATP [cytosol] + 1,2-dihexadecanoyl-sn-glycerol 3-phosphate [cytosol] → ADP [cytosol] + Phosphate [cytosol] + H+ [cytosol] + pa160 [periplasm] | several | - | - | -
ijo1366_T_ECOLI_1945_MAN6Ptex | man6p [extracellular space] ⇌ man6p [periplasm] | several | - | - | -
ijo1366_T_ECOLI_1946_MAN6Pt6_2pp | 2 Phosphate [cytosol] + man6p [periplasm] → 2 Phosphate [periplasm] + man6p [cytosol] | several | - | - | -
ijo1366_T_ECOLI_2013_PROtex | pro-L [extracellular space] ⇌ pro-L [periplasm] | several | - | - | -
ijo1366_T_ECOLI_1627_PROabcpp | H2O [cytosol] + ATP [cytosol] + pro-L [periplasm] → ADP [cytosol] + Phosphate [cytosol] + H+ [cytosol] + L-Proline [cytosol] | several | - | - | -
ijo1366_T_ECOLI_2008_PPAtex | ppa [extracellular space] ⇌ ppa [periplasm] | several | - | - | -
ijo1366_T_ECOLI_2036_TAURtex | taur [extracellular space] ⇌ taur [periplasm] | several | - | - | -
ijo1366_T_ECOLI_1634_TAURabcpp | H2O [cytosol] + ATP [cytosol] + taur [periplasm] → ADP [cytosol] + Phosphate [cytosol] + H+ [cytosol] + taur [cytosol] | several | - | - | -
ijo1366_T_ECOLI_1930_LEUtex | leu-L [extracellular space] ⇌ leu-L [periplasm] | several | - | - | -
ijo1366_T_ECOLI_1578_LEUabcpp | H2O [cytosol] + ATP [cytosol] + leu-L [periplasm] → ADP [cytosol] + Phosphate [cytosol] + H+ [cytosol] + L-Leucine [cytosol] | several | - | - | -
ijo1366_T_ECOLI_1854_LEUt2rpp | H+ [periplasm] + leu-L [periplasm] ⇌ H+ [cytosol] + L-Leucine [cytosol] | several | - | - | -
ijo1366_T_ECOLI_1982_NOtex | no [extracellular space] ⇌ no [periplasm] | several | - | - | -
ijo1366_T_ECOLI_1983_NOtpp | no [periplasm] ⇌ no [cytosol] | several | - | - | -
ijo1366_T_ECOLI_1409_2AGPE180tipp | 2agpe180 [periplasm] → 2-Acyl-sn-glycero-3-phosphoethanolamine (n-C18:0) [cytosol] | several | - | - | -
ijo1366_T_ECOLI_1669_CPGNtonex | H+ [periplasm] + cpgn [extracellular space] → H+ [cytosol] + cpgn [periplasm] | several | - | - | -
ijo1366_T_ECOLI_1541_CPGNabcpp | H2O [cytosol] + ATP [cytosol] + cpgn [periplasm] → ADP [cytosol] + Phosphate [cytosol] + H+ [cytosol] + cpgn [cytosol] | several | - | - | -
ijo1366_T_ECOLI_1715_DTMPtex | dtmp [extracellular space] ⇌ dtmp [periplasm] | several | - | - | -
ECOLI_1720_ENLIPAtex_nottransport | enlipa [periplasm] → enlipa [extracellular space] | several | - | - | -
ijo1366_T_ECOLI_1484_ALAtex | ala-L [extracellular space] ⇌ L-Alanine [periplasm] | several | - | - | -
ijo1366_T_ECOLI_1486_ALAt2pp | L-Alanine [periplasm] + H+ [periplasm] → L-Alanine [cytosol] + H+ [cytosol] | several | - | - | -
ijo1366_T_ECOLI_1485_ALAabcpp | H2O [cytosol] + ATP [cytosol] + L-Alanine [periplasm] → ADP [cytosol] + Phosphate [cytosol] + L-Alanine [cytosol] + H+ [cytosol] | several | - | - | -
ijo1366_T_ECOLI_1958_MNtex | mn2 [extracellular space] ⇌ mn2 [periplasm] | several | - | - | -
ijo1366_T_ECOLI_1959_MN2tpp | mn2 [periplasm] → Manganese [cytosol] | several | - | - | -
ijo1366_T_ECOLI_1861_MN2t3pp | Manganese [cytosol] + H+ [periplasm] → mn2 [periplasm] + H+ [cytosol] | several | - | - | -
ijo1366_T_ECOLI_1862_MNt2pp | mn2 [periplasm] + H+ [periplasm] → Manganese [cytosol] + H+ [cytosol] | several | - | - | -
ijo1366_T_ECOLI_1748_FEOXAMtonex | H+ [periplasm] + feoxam [extracellular space] → H+ [cytosol] + feoxam [periplasm] | several | - | - | -
ijo1366_T_ECOLI_1558_FEOXAMabcpp | H2O [cytosol] + ATP [cytosol] + feoxam [periplasm] → ADP [cytosol] + Phosphate [cytosol] + H+ [cytosol] + Generic ferrioxamine-Fe-III [cytosol] | several | - | - | -
ijo1366_T_ECOLI_1808_GLUtex | glu-L [extracellular space] ⇌ glu-L [periplasm] | several | - | - | -
ijo1366_T_ECOLI_1567_GLUabcpp | H2O [cytosol] + ATP [cytosol] + glu-L [periplasm] → ADP [cytosol] + Phosphate [cytosol] + L-Glutamate [cytosol] + H+ [cytosol] | several | - | - | -
ijo1366_T_ECOLI_1408_2AGPE161tipp | 2agpe161 [periplasm] → 2-Acyl-sn-glycero-3-phosphoethanolamine (n-C16:1) [cytosol] | several | - | - | -
ijo1366_T_ECOLI_1848_Kt3pp | H+ [periplasm] + K+ [cytosol] → H+ [cytosol] + k [periplasm] | several | - | - | -
ijo1366_T_ECOLI_1614_PG160abcpp | H2O [cytosol] + ATP [cytosol] + Phosphatidylglycerol (dihexadecanoyl, n-C16:0) [cytosol] → ADP [cytosol] + Phosphate [cytosol] + H+ [cytosol] + pg160 [periplasm] | several | - | - | -
ijo1366_T_ECOLI_1999_PACALDtex | pacald [extracellular space] ⇌ pacald [periplasm] | several | - | - | -
ijo1366_T_ECOLI_1867_PACALDt2rpp | H+ [periplasm] + pacald [periplasm] ⇌ H+ [cytosol] + pacald [cytosol] | several | - | - | -
ijo1366_T_ECOLI_1478_AKGtex | akg [extracellular space] ⇌ akg [periplasm] | several | - | - | -
ijo1366_T_ECOLI_1479_AKGt2rpp | akg [periplasm] + H+ [periplasm] ⇌ 2-Oxoglutarate [cytosol] + H+ [cytosol] | several | - | - | -
ijo1366_T_ECOLI_1605_PE140abcpp | H2O [cytosol] + ATP [cytosol] + Phosphatidylethanolamine (ditetradecanoyl, n-C14:0) [cytosol] → ADP [cytosol] + Phosphate [cytosol] + H+ [cytosol] + pe140 [periplasm] | several | - | - | -
ijo1366_T_ECOLI_1446_ACtex | ac [extracellular space] ⇌ ac [periplasm] | several | - | - | -
ijo1366_T_ECOLI_2021_RMNtex | rmn [extracellular space] ⇌ rmn [periplasm] | several | - | - | -
ijo1366_T_ECOLI_1875_RMNtpp | H+ [periplasm] + rmn [periplasm] → H+ [cytosol] + rmn [cytosol] | several | - | - | -
ijo1366_T_ECOLI_1736_FE3tex | fe3 [extracellular space] ⇌ fe3 [periplasm] | several | - | - | -
ijo1366_T_ECOLI_1552_FE3abcpp | H2O [cytosol] + ATP [cytosol] + fe3 [periplasm] → ADP [cytosol] + Phosphate [cytosol] + H+ [cytosol] + fe3 [cytosol] | several | - | - | -
ijo1366_T_ECOLI_1488_ALAALAtex | alaala [extracellular space] ⇌ alaala [periplasm] | several | - | - | -
ijo1366_T_ECOLI_1489_ALAALAabcpp | H2O [cytosol] + ATP [cytosol] + alaala [periplasm] → ADP [cytosol] + Phosphate [cytosol] + H+ [cytosol] + alaala [cytosol] | several | - | - | -
ijo1366_T_ECOLI_1960_MNLtex | mnl [extracellular space] ⇌ mnl [periplasm] | several | - | - | -
ijo1366_T_ECOLI_1961_MNLptspp | Phosphoenolpyruvate [cytosol] + mnl [periplasm] → Pyruvate [cytosol] + mnl1p [cytosol] | several | - | - | -
ijo1366_T_ECOLI_1661_CO2tex | co2 [extracellular space] ⇌ co2 [periplasm] | several | - | - | -
ijo1366_T_ECOLI_1399_23CUMPtex | 23cump [extracellular space] ⇌ 23cump [periplasm] | several | - | - | -
ijo1366_ECOLI_1498_AGM4Pt2pp_nottransport | H+ [periplasm] + anhgm4p [periplasm] → H+ [cytosol] + anhgm4p [cytosol] | several | - | - | -
ijo1366_T_ECOLI_1694_DCAtex | dca [extracellular space] ⇌ dca [periplasm] | several | - | - | -
ijo1366_ECOLI_1529_FACOAL100t2pp_nottransport | ATP [cytosol] + CoA [cytosol] + H+ [periplasm] + dca [periplasm] → PPi [cytosol] + AMP [cytosol] + H+ [cytosol] + Decanoyl-CoA [cytosol] | several | - | - | -
ijo1366_T_ECOLI_1454_ACGAL1Ptex | acgal1p [extracellular space] ⇌ acgal1p [periplasm] | several | - | - | -
ijo1366_T_ECOLI_1768_G3PCtex | g3pc [extracellular space] ⇌ g3pc [periplasm] | several | - | - | -
ijo1366_T_ECOLI_1559_G3PCabcpp | H2O [cytosol] + ATP [cytosol] + g3pc [periplasm] → ADP [cytosol] + Phosphate [cytosol] + H+ [cytosol] + g3pc [cytosol] | several | - | - | -
ijo1366_T_ECOLI_1500_ARBtex | arab-L [extracellular space] ⇌ arab-L [periplasm] | several | - | - | -
ijo1366_T_ECOLI_1502_ARBt2rpp | H+ [periplasm] + arab-L [periplasm] ⇌ H+ [cytosol] + arab-L [cytosol] | several | - | - | -
ijo1366_T_ECOLI_1499_ARBt3ipp | H+ [periplasm] + arab-L [cytosol] → H+ [cytosol] + arab-L [periplasm] | several | - | - | -
ijo1366_T_ECOLI_1501_ARBabcpp | H2O [cytosol] + ATP [cytosol] + arab-L [periplasm] → ADP [cytosol] + Phosphate [cytosol] + H+ [cytosol] + arab-L [cytosol] | several | - | - | -
T_ECOLI_1503_ARBTNtonex | H+ [periplasm] + arbtn [extracellular space] → H+ [cytosol] + arbtn [periplasm] | several | - | - | -
T_ECOLI_1504_ARBTNabcpp | H2O [cytosol] + ATP [cytosol] + arbtn [periplasm] → ADP [cytosol] + Phosphate [cytosol] + H+ [cytosol] + arbtn [cytosol] | several | - | - | -
ijo1366_T_ECOLI_1449_ACACtex | acac [extracellular space] ⇌ acac [periplasm] | several | - | - | -
ijo1366_T_ECOLI_1450_ACACt2pp | H+ [periplasm] + acac [periplasm] ⇌ H+ [cytosol] + acac [cytosol] | several | - | - | -
ijo1366_T_ECOLI_1601_PA161abcpp | H2O [cytosol] + ATP [cytosol] + 1,2-dihexadec-9-enoyl-sn-glycerol 3-phosphate [cytosol] → ADP [cytosol] + Phosphate [cytosol] + H+ [cytosol] + pa161 [periplasm] | several | - | - | -
ijo1366_T_ECOLI_1518_ASPtex | asp-L [extracellular space] ⇌ asp-L [periplasm] | several | - | - | -
ijo1366_T_ECOLI_1520_ASPt2_3pp | asp-L [periplasm] + 3 H+ [periplasm] → L-Aspartate [cytosol] + 3 H+ [cytosol] | several | - | - | -
ijo1366_ASPt2pp_copy2 | asp-L [periplasm] + H+ [periplasm] ⇌ L-Aspartate [cytosol] + H+ [cytosol] | several | - | - | -
ijo1366_T_ECOLI_1522_ASPt2pp | asp-L [periplasm] + H+ [periplasm] → L-Aspartate [cytosol] + H+ [cytosol] | several | - | - | -
ijo1366_T_ECOLI_1519_ASPt2_2pp | asp-L [periplasm] + 2 H+ [periplasm] → L-Aspartate [cytosol] + 2 H+ [cytosol] | several | - | - | -
ijo1366_T_ECOLI_1521_ASPabcpp | H2O [cytosol] + ATP [cytosol] + asp-L [periplasm] → ADP [cytosol] + Phosphate [cytosol] + L-Aspartate [cytosol] + H+ [cytosol] | several | - | - | -
T_ECOLI_1953_METSOX1tex | metsox-S-L [extracellular space] ⇌ metsox-S-L [periplasm] | several | - | - | -
T_ECOLI_1590_METSOX1abcpp | H2O [cytosol] + ATP [cytosol] + metsox-S-L [periplasm] → ADP [cytosol] + Phosphate [cytosol] + H+ [cytosol] + metsox-S-L [cytosol] | several | - | - | -
ijo1366_T_ECOLI_1620_PGP141abcpp | H2O [cytosol] + ATP [cytosol] + Phosphatidylglycerophosphate (ditetradec-7-enoyl, n-C14:1) [cytosol] → ADP [cytosol] + Phosphate [cytosol] + H+ [cytosol] + pgp141 [periplasm] | several | - | - | -
ijo1366_T_ECOLI_1923_D_LACtex | D-Lactate [extracellular space] ⇌ lac-D [periplasm] | several | - | - | -
ijo1366_T_ECOLI_1850_D_LACt2pp | H+ [periplasm] + lac-D [periplasm] ⇌ H+ [cytosol] + lac-D [cytosol] | several | - | - | -
ijo1366_T_ECOLI_1431_34dhpactex | 34dhpac [extracellular space] ⇌ 34dhpac [periplasm] | several | - | - | -
ijo1366_T_ECOLI_1679_CUtex | cu [extracellular space] ⇌ cu [periplasm] | several | - | - | -
ijo1366_T_ECOLI_1386_12DGR180tipp | 12dgr180 [periplasm] → 1,2-Diacyl-sn-glycerol (dioctadecanoyl, n-C18:0) [cytosol] | several | - | - | -
ijo1366_T_ECOLI_1405_2AGPE140tipp | 2agpe140 [periplasm] → 2-Acyl-sn-glycero-3-phosphoethanolamine (n-C14:0) [cytosol] | several | - | - | -
ijo1366_T_ECOLI_1645_BUTSO3tex | butso3 [extracellular space] ⇌ butso3 [periplasm] | several | - | - | -
ijo1366_T_ECOLI_1523_BUTSO3abcpp | H2O [cytosol] + ATP [cytosol] + butso3 [periplasm] → ADP [cytosol] + Phosphate [cytosol] + H+ [cytosol] + Butanesulfonate [cytosol] | several | - | - | -
ijo1366_T_ECOLI_1716_DUMPtex | dump [extracellular space] ⇌ dump [periplasm] | several | - | - | -
ijo1366_T_ECOLI_1993_OCDCAtexi | ocdca [extracellular space] → ocdca [periplasm] | several | - | - | -
ijo1366_ECOLI_1534_FACOAL180t2pp_nottransport | ATP [cytosol] + CoA [cytosol] + H+ [periplasm] + ocdca [periplasm] → PPi [cytosol] + AMP [cytosol] + H+ [cytosol] + stcoa [cytosol] | several | - | - | -
ijo1366_T_ECOLI_2042_THMDtex | thymd [extracellular space] ⇌ thymd [periplasm] | several | - | - | -
ijo1366_T_ECOLI_1883_THMDt2pp | H+ [periplasm] + thymd [periplasm] → H+ [cytosol] + thymd [cytosol] | several | - | - | -
ijo1366_T_ECOLI_1884_THMDt2rpp | H+ [periplasm] + thymd [periplasm] ⇌ H+ [cytosol] + thymd [cytosol] | several | - | - | -
3-hydroxypropionate transport via diffusion (extracellular to periplasm) | 3-Hydroxypropanoate; C01013 [extracellular space] ⇌ 3-Hydroxypropanoate; C01013 [periplasm] | several | - | - | -
3-hydroxypropionate transport via proton symport (periplasm) | H+ [cytosol] + 3hpp [cytosol] → 3-Hydroxypropanoate; C01013 [periplasm] + H+ [periplasm] | several | - | - | -
5-Methylthio-D-ribose transport via proton diffusion (extracellular to periplasm) | 5-Methylthio-D-ribose; C03089 [extracellular space] ⇌ 5-Methylthio-D-ribose; C03089 [periplasm] | several | - | - | -
5-Methylthio-D-ribose transport via proton symport (periplasm) | H+ [cytosol] + 5mtr [cytosol] → 5-Methylthio-D-ribose; C03089 [periplasm] + H+ [periplasm] | several | - | - | -
Arabinose modified core oligosaccharide lipid A transport via ABC system (periplasm to extracellular) | H2O [cytosol] + ATP [cytosol] + acolipa [periplasm] → ADP [cytosol] + Phosphate [cytosol] + H+ [cytosol] + acolipa [extracellular space] | several | - | - | -
Aerobactin transport via ton system (extracellular) | H+ [periplasm] + Aerobactin [extracellular space] → H+ [cytosol] + Aerobactin [periplasm] | several | - | - | -
Aerobactin transport via ABC system (periplasm) | H2O [cytosol] + ATP [cytosol] + Aerobactin [periplasm] → ADP [cytosol] + Phosphate [cytosol] + H+ [cytosol] + Aerobactin [cytosol] | several | - | - | -
Arbutin transport via diffusion (extracellular to periplasm) | Arbutin; C06186 [extracellular space] → Arbutin; C06186 [periplasm] | several | - | - | -
Arbutin transport via PEP:Pyr PTS (periplasm) | Phosphoenolpyruvate [cytosol] + Arbutin; C06186 [periplasm] → Pyruvate [cytosol] + arbt6p [cytosol] | several | - | - | -
Biotin transport via diffusion (extracellular to periplasm) | Biotin; C00120 [extracellular space] ⇌ Biotin; C00120 [periplasm] | several | - | - | -
Biotin transport via proton symport (periplasm) | H+ [periplasm] + Biotin; C00120 [periplasm] → H+ [cytosol] + btn [cytosol] | several | - | - | -
Chitobiose transport via diffusion (extracellular to periplasm) | N,N'-diacetylchitobiose; C01674 [extracellular space] ⇌ N,N'-diacetylchitobiose; C01674 [periplasm] | several | - | - | -
Chitobiose transport via PEP:Pyr PTS (periplasm) | Phosphoenolpyruvate [cytosol] + N,N'-diacetylchitobiose; C01674 [periplasm] → Pyruvate [cytosol] + Diacetylchitobiose-6-phosphate [cytosol] | several | - | - | -
Chloride (Cl-1) transport via diffusion (extracellular to periplasm) | Chloride; C00698 [extracellular space] ⇌ Chloride; C00698 [periplasm] | several | - | - | -
Chloride transport out via proton antiport (2:1) (periplasm) | H+ [cytosol] + 2 Chloride; C00698 [periplasm] → H+ [periplasm] + 2 cl [cytosol] | several | - | - | -
Core oligosaccharide lipid A diphosphate transport via ABC system (periplasm to extracellular) | H2O [cytosol] + ATP [cytosol] + Core oligosaccharide lipid A diphosphate [periplasm] → ADP [cytosol] + Phosphate [cytosol] + H+ [cytosol] + Core oligosaccharide lipid A diphosphate [extracellular space] | several | - | - | -
Enterobacterial common antigen (x4) core oligosaccharide lipid A transport via ABC system (periplasm to extracellular) | H2O [cytosol] + ATP [cytosol] + eca4colipa [periplasm] → ADP [cytosol] + Phosphate [cytosol] + H+ [cytosol] + eca4colipa [extracellular space] | several | - | - | -
Phosphoethanolamine lipid A transport via ABC system (periplasm to extracellular) | H2O [cytosol] + ATP [cytosol] + enlipa [periplasm] → ADP [cytosol] + Phosphate [cytosol] + H+ [cytosol] + enlipa [extracellular space] | several | - | - | -
Fe(III)hydroxamate unloaded secretion | H+ [periplasm] + fe3hox-un [cytosol] → H+ [cytosol] + fe3hox-un [periplasm] | several | - | - | -
Ferrichrome (minus Fe) secretion (to periplasm) | H+ [periplasm] + fecrm-un [cytosol] → H+ [cytosol] + fecrm-un [periplasm] | several | - | - | -
Ferroxamine (minus Fe3) secretion (to periplasm) | H+ [periplasm] + feoxam-un [cytosol] → H+ [cytosol] + feoxam-un [periplasm] | several | - | - | -
L-galactonate transport via diffusion (extracellular to periplasm) | L-Galactonate; C15930 [extracellular space] ⇌ L-Galactonate; C15930 [periplasm] | several | - | - | -
L-galactonate transport via proton symport (periplasm) | H+ [periplasm] + L-Galactonate; C15930 [periplasm] → H+ [cytosol] + galctn-L [cytosol] | several | - | - | -
L-alanyl-D-glutamate transport via diffusion (extracellular to periplasm) | L-alanine-D-glutamate [extracellular space] ⇌ L-alanine-D-glutamate [periplasm] | several | - | - | -
L-alanyl-D-glutamate transport in via proton symport (periplasm) | H+ [periplasm] + L-alanine-D-glutamate [periplasm] → H+ [cytosol] + L-alanine-D-glutamate [cytosol] | several | - | - | -
L-alanyl-L-glutamate transport via diffusion (extracellular to periplasm) | L-alanine-L-glutamate [extracellular space] ⇌ L-alanine-L-glutamate [periplasm] | several | - | - | -
L-alanyl-L-glutamate transport in via proton symport (periplasm) | H+ [periplasm] + L-alanine-L-glutamate [periplasm] → H+ [cytosol] + L-alanine-L-glutamate [cytosol] | several | - | - | -
Lipoate transport via diffusion (extracellular to periplasm) | Lipoate; C00725 [extracellular space] ⇌ Lipoate; C00725 [periplasm] | several | - | - | -
Lipoate transport via proton symport (periplasm) | H+ [periplasm] + Lipoate; C00725 [periplasm] → H+ [cytosol] + lipoate [cytosol] | several | - | - | -
Methanol transport via diffusion (extracellular to periplasm) | Methanol; C00132 [extracellular space] ⇌ Methanol; C00132 [periplasm] | several | - | - | -
Methanol reversible transport via diffusion (periplasm) | Methanol; C00132 [periplasm] ⇌ meoh [cytosol] | several | - | - | -
L-methionine S-oxide diffusion (extracellular) | metsox_S__L_e; L-Methionine Sulfoxide [extracellular space] ⇌ metsox_S__L_p; L-Methionine Sulfoxide [periplasm] | several | - | - | -
L-methionine S-oxide transport via ABC system (periplasm) | H2O [cytosol] + ATP [cytosol] + metsox_S__L_p; L-Methionine Sulfoxide [periplasm] → ADP [cytosol] + Phosphate [cytosol] + H+ [cytosol] + metsox-S-L [cytosol] | several | - | - | -
Murein polymerizing transglycosylase | 2 uaagmda [cytosol] → 2 H+ [cytosol] + 2 udcpdp [cytosol] + murein5p5p [periplasm] | several | - | - | -
Pyridoxamine transport via diffusion (extracellular) | Pyridoxamine; C00534 [extracellular space] ⇌ Pyridoxamine; C00534 [periplasm] | several | - | - | -
Pyridoxamine import | Pyridoxamine; C00534 [periplasm] → pydam [cytosol] | several | - | - | -
Pyridoxine transport via diffusion (extracellular) | Pyridoxine; C00314 [extracellular space] ⇌ Pyridoxine; C00314 [periplasm] | several | - | - | -
Pyridoxine import | Pyridoxine; C00314 [periplasm] → pydxn [cytosol] | several | - | - | -
Pyridoxal transport via diffusion (extracellular) | Pyridoxal; C00250 [extracellular space] ⇌ Pyridoxal; C00250 [periplasm] | several | - | - | -
Pyridoxal import | Pyridoxal; C00250 [periplasm] → pydx [cytosol] | several | - | - | -
Quinate transport via diffusion (extracellular to periplasm) | Quinate; C00296 [extracellular space] ⇌ Quinate; C00296 [periplasm] | several | - | - | -
Quinate transport (periplasm) | Quinate; C00296 [periplasm] ⇌ quin [cytosol] | several | - | - | -
D-tartrate transport via diffusion (extracellular to periplasm) | D-tartrate; C02107 [extracellular space] ⇌ D-tartrate; C02107 [periplasm] | several | - | - | -
D-tartrate transport via proton symport (3 H) (periplasm) | 3 H+ [periplasm] + D-tartrate; C02107 [periplasm] → 3 H+ [cytosol] + tartr-D [cytosol] | several | - | - | -
ijo1366_T_ECOLI_1526_CD2abcpp | H2O [cytosol] + ATP [cytosol] + cd2 [cytosol] → ADP [cytosol] + Phosphate [cytosol] + H+ [cytosol] + cd2 [periplasm] | several | - | - | -
ijo1366_T_ECOLI_1653_CD2tpp | cd2 [periplasm] → cd2 [cytosol] | several | - | - | -
ijo1366_T_ECOLI_1651_CD2t3pp | H+ [periplasm] + cd2 [cytosol] → H+ [cytosol] + cd2 [periplasm] | several | - | - | -
ijo1366_T_ECOLI_1672_CRNt8pp | crn [periplasm] + crn-D [cytosol] → crn [cytosol] + crn-D [periplasm] | several | - | - | -
ijo1366_T_ECOLI_1542_CRNDabcpp | H2O [cytosol] + ATP [cytosol] + crn-D [periplasm] → ADP [cytosol] + Phosphate [cytosol] + H+ [cytosol] + crn-D [cytosol] | several | - | - | -
ijo1366_T_ECOLI_1670_CRNDt2rpp | H+ [periplasm] + crn-D [periplasm] ⇌ H+ [cytosol] + crn-D [cytosol] | several | - | - | -
Chloramphenicol transport via diffusion (extracellular to periplasm) | Chloramphenicol; C00918 [extracellular space] ⇌ Chloramphenicol; C00918 [periplasm] | several | - | - | -
Chloramphenicol transport via TolC system | H+ [periplasm] + Chloramphenicol; C00918 [periplasm] → H+ [cytosol] + Chloramphenicol; C00918 [extracellular space] | several | - | - | -
Doxorubicin transport via diffusion (extracellular to periplasm) | Doxorubicin; C01661 [extracellular space] ⇌ Doxorubicin; C01661 [periplasm] | several | - | - | -
Doxorubicin transport via TolC system | H+ [periplasm] + Doxorubicin; C01661 [periplasm] → H+ [cytosol] + Doxorubicin; C01661 [extracellular space] | several | - | - | -
Fusidic acid transport via diffusion (extracellular to periplasm) | Fusidic acid; C06694 [extracellular space] ⇌ Fusidic acid; C06694 [periplasm] | several | - | - | -
Fusidic acid transport via TolC system | H+ [periplasm] + Fusidic acid; C06694 [periplasm] → H+ [cytosol] + Fusidic acid; C06694 [extracellular space] | several | - | - | -
Minocycline transport via diffusion (extracellular to periplasm) | Minocycline; C07225 [extracellular space] ⇌ Minocycline; C07225 [periplasm] | several | - | - | -
Minocycline transport via TolC system | H+ [periplasm] + Minocycline; C07225 [periplasm] → H+ [cytosol] + Minocycline; C07225 [extracellular space] | several | - | - | -
Novobiocin transport via diffusion (extracellular to periplasm) | Novobiocin; C05080 [extracellular space] ⇌ Novobiocin; C05080 [periplasm] | several | - | - | -
Novobiocin transport via TolC system | H+ [periplasm] + Novobiocin; C05080 [periplasm] → H+ [cytosol] + Novobiocin; C05080 [extracellular space] | several | - | - | -
Rifampin transport via diffusion (extracellular to periplasm) | Rifampin; C06688 [extracellular space] ⇌ Rifampin; C06688 [periplasm] | several | - | - | -
Rifampin transport via TolC system | H+ [periplasm] + Rifampin; C06688 [periplasm] → H+ [cytosol] + Rifampin; C06688 [extracellular space] | several | - | - | -
Tetracycline transport via diffusion (extracellular to periplasm) | Tetracycline; C06570 [extracellular space] ⇌ Tetracycline; C06570 [periplasm] | several | - | - | -
Tetracycline transport via TolC system | H+ [periplasm] + Tetracycline; C06570 [periplasm] → H+ [cytosol] + Tetracycline; C06570 [extracellular space] | several | - | - | -

Subsystem: Transport